Phenylalanine metabolism in Escherichia coli 1 2264
Subsystem of AGORA2 Escherichia coli 1 2264, a genome-scale metabolic model of Escherichia coli 1 2264, version 2.01. It holds 33 reactions and 38 genes.

reaction | equation | compartment | EC | gene rule | PMID
3HCINNMH: 3-hydroxycinnamate hydroxylase | 3-hydroxycinnamic acid + H+ + NADH + O2 → 2,3-dihydroxicinnamic acid + H2O + NAD+ | cytosol | 1.14.13.- | EC12264_RS21250 | -
DHCINDO: 2,3-dihydroxycinnamate 1,2-dioxygenase | 2,3-dihydroxicinnamic acid + O2 → H+ + 2-hydroxy-6-ketononatrienedioate | cytosol | 1.13.11.16 | EC12264_RS21255 | -
HKNTDH: 2-hydroxy-6-ketononotrienedioate hydrolase | H2O + 2-hydroxy-6-ketononatrienedioate → Fumarate + H+ + 2-Oxopent-4-enoate | cytosol | 3.7.1.14 | EC12264_RS21260 | -
OP4ENH: 2-oxopent-4-enoate hydratase | H2O + 2-Oxopent-4-enoate → 4-Hydroxy-2-oxopentanoate | cytosol | 4.2.1.80 | WP_000160734.1 or EC12264_RS21265 | -
HOPNTAL: 4-hydroxy-2-oxopentanoate aldolase | 4-Hydroxy-2-oxopentanoate → Acetaldehyde + Pyruvate | cytosol | 4.1.3.39 | (EC12264_RS21275 or WP_001013499.1) or (WP_001013499.1 or EC12264_RS21275) | -
3HPPPNH: 3-(3-hydroxy-phenyl)propionate hydroxylase | 3-(3-hydroxy-phenyl)propionate + H+ + NADH + O2 → 3-(2,3-Dihydroxyphenyl)propanoate + H2O + NAD+ | cytosol | 1.14.13.- | EC12264_RS21250 | -
HPPPNDO: 2,3-dihydroxypheylpropionate 1,2-dioxygenase | 3-(2,3-Dihydroxyphenyl)propanoate + O2 → H+ + 2-Hydroxy-6-oxonona-2,4-diene-1,9-dioate | cytosol | 1.13.11.16 | EC12264_RS21255 | -
HKNDDH: 2-hydroxy-6-ketonona-2,4-dienedioic acid hydrolase | H2O + 2-Hydroxy-6-oxonona-2,4-diene-1,9-dioate → H+ + 2-Oxopent-4-enoate + Succinate | cytosol | 3.7.1.- | EC12264_RS21260 | -
CINNDO: Cinnamate dioxygenase | trans-Cinnamate + H+ + NADH + O2 → cis-3-(3-carboxyethenyl)-3,5-cyclohexadiene-1,2-diol + NAD+ | cytosol | 1.14.12.19, 1.14.12.- | EC12264_RS17410 or EC12264_RS17405 | -
DHCIND: 2,3-dihydroxycinnamate dehydrogenase | cis-3-(3-carboxyethenyl)-3,5-cyclohexadiene-1,2-diol + NAD+ → 2,3-dihydroxicinnamic acid + H+ + NADH | cytosol | 1.3.1.87 | EC12264_RS17395 | -
DDPA: 3-deoxy-D-arabino-heptulosonate 7-phosphate synthetase | D-Erythrose 4-phosphate + H2O + Phosphoenolpyruvate → 2-Dehydro-3-deoxy-D-arabino-heptonate 7-phosphate + phosphate | cytosol | 4.1.2.15 | (EC12264_RS23065 or EC12264_RS11185 or EC12264_RS03020) and unknown genes | -
DHQS: 3-dehydroquinate synthase | 2-Dehydro-3-deoxy-D-arabino-heptonate 7-phosphate → 3-Dehydroquinate + phosphate | cytosol | 4.2.3.4 | EC12264_RS15775 or WP_000439846.1 | -
DHQTi: 3-dehydroquinate dehydratase, irreversible | 3-Dehydroquinate → 3-Dehydroshikimate + H2O | cytosol | 4.2.1.10 | EC12264_RS11245 | -
SHK3Dr: shikimate dehydrogenase | 3-Dehydroshikimate + H+ + NADPH ⇌ NADP+ + Shikimate | cytosol | 1.1.1.25 | EC12264_RS15310 or EC12264_RS11250 or WP_000451211.1 or WP_000383459.1 | -
SHK3OR: shikimate:NAD+ 3-oxidoreductase | NAD+ + Shikimate ⇌ 3-Dehydroshikimate + H+ + NADH | cytosol | - | WP_000383459.1 | -
SHKK: shikimate kinase | ATP + Shikimate → ADP + H+ + Shikimate 5-phosphate | cytosol | 2.7.1.71 | 869675.4.2056_1.peg | -
PSCVT: 3-phosphoshikimate 1-carboxyvinyltransferase | Phosphoenolpyruvate + Shikimate 5-phosphate ⇌ 5-O-(1-Carboxyvinyl)-3-phosphoshikimate + phosphate | cytosol | 2.5.1.19 | 869675.4.298_6.peg | -
CHORS: chorismate synthase | 5-O-(1-Carboxyvinyl)-3-phosphoshikimate → chorismate + phosphate | cytosol | 4.2.3.5 | 869675.4.1434_9.peg | -
CHORM: chorismate mutase | chorismate → Prephenate | cytosol | 5.4.99.5 | 869675.4.4805_10_23.peg or 869675.4.4806_10_13.peg | -
LAGAT: L-arogenate aminotransferase | L-Arogenate + 2-Oxoglutarate ⇌ L-glutamate + Prephenate | cytosol | - | WP_001297164.1 or EC12264_RS14315 | -
PHETA1: Phenylalanine Transaminase | 2-Oxoglutarate + L-phenylalanine ⇌ L-glutamate + keto-phenylpyruvate | cytosol | 2.6.1.1, 2.6.1.42, 2.6.1.5, 2.6.1.57, 2.6.1.58, 2.6.1.9 | 869675.4.1136_20.peg or 869675.4.278_21.peg or 869675.4.3546_16.peg or 869675.4.5051_21.peg or 869675.4.5405_21.peg | -
LARGNAT: L-arogenate:2-oxoglutarate aminotransferase | L-Arogenate + Oxaloacetate ⇌ L-aspartate + Prephenate | cytosol | 2.6.1.57 | 869675.4.1136_20.peg or 869675.4.278_21.peg or 869675.4.3546_16.peg or 869675.4.5051_21.peg or 869675.4.5405_21.peg | -
PPNDH: prephenate dehydratase | H+ + Prephenate → CO2 + H2O + keto-phenylpyruvate | cytosol | 4.2.1.51 | 869675.4.4806_10_13.peg | -
QUI3OR: L-quinate:NADP+ 3-oxidoreductase | NADP+ + Quinate ⇌ 3-Dehydroquinate + H+ + NADPH | cytosol | - | WP_000383459.1 | -
QUI5OR: Quinate:NAD+ 5-oxidoreductase | NAD+ + Quinate ⇌ 3-Dehydroquinate + H+ + NADH | cytosol | - | WP_000383459.1 | -
MELTOX: Melilotate 3-monooxygenase | H+ + Melilotate + NADH + O2 → 3-(2,3-Dihydroxyphenyl)propanoate + H2O + NAD+ | cytosol | 1.14.13.4 | EC12264_RS21250 | -
PHYCBOXL: L-Phenylalanine Carboxy-Lyase | H+ + L-phenylalanine → CO2 + 2-phenylethanamine | cytosol | 4.1.1.28, 4.1.1.53 | WP_001005579.1 or EC12264_RS09175 | -
PPPNDO: Phenylpropanoate Dioxygenase | H+ + NADH + O2 + Phenylpropanoate → cis-3-(3-carboxyethyl)-3,5-cyclohexadiene-1,2-diol + NAD+ | cytosol | 1.14.12.19 | EC12264_RS17410 or EC12264_RS17405 or (EC12264_RS17390 and EC12264_RS17400) | -
DHPPD: 2,3-dihydroxyphenylpropionate dehydrogenase | cis-3-(3-carboxyethyl)-3,5-cyclohexadiene-1,2-diol + NAD+ → 3-(2,3-Dihydroxyphenyl)propanoate + H+ + NADH | cytosol | 1.3.1.87 | EC12264_RS17395 | -
r0545: Phenylacetaldehyde:NAD+ Oxidoreductase Phenylalanine Metabolism Styrene Degradation | H2O + NAD+ + phenylacetaldehyde → 2 H+ + NADH + phenylacetate | cytosol | 1.2.1.5 | EC12264_RS02090 | -
PACCOAL: Phenylacetate Coenzyme A Ligase | ATP + CoA + phenylacetate → AMP + phenylacetyl-CoA(4-) + Diphosphate | cytosol | 6.2.1.30 | EC12264_RS02025 | -
PHACOAO: predicted multicomponent oxygenase/reductase subunit for phenylacetic acid degradation | H2O + O2 + phenylacetyl-CoA(4-) → cis-dihydrodiol derivative of phenylacetyl-CoA | cytosol | 1.14.13.149 | - | -
KACOAT2: Beta-ketoadipyl-CoA thiolase | CoA + cis-dihydrodiol derivative of phenylacetyl-CoA + H2O → Acetyl-CoA + 3-hydroxyadipyl-CoA | cytosol | 2.3.1.16 | - | -